GCF_964246095.1 (pascalaldo/bigg_models_data): Pyrimidine metabolism
Organism: an organism or community that the file does not name
20 reactions and 7 genes.
The model file names no subsystems; reactions are grouped by the subsystem or pathway that their identifiers have in BiGG, VMH, KEGG or MetaCyc, so a group may be only a fragment of its pathway.

1. DATP:uridine 5'-phosphotransferase (DATUP), EC 2.7.1.48
   DATP + Uridine → DADP + H+ + UMP  (cytosol)
   Genes: CLOINNGCF_964246095_10405
   KEGG R01549; MetaNetX MNXR97177

2. DCMP deaminase (DCMPDA), EC 3.5.4.12
   DCMP + H2O + H+ → DUMP + Ammonium  (cytosol)
   Genes: CLOINNGCF_964246095_02070 or CLOINNGCF_964246095_13885
   Rhea 22924, 22925; KEGG R01663; MetaNetX MNXR97185

3. DGTP:uridine 5'-phosphotransferase (DGTUP), EC 2.7.1.48
   DGTP + Uridine → DGDP + H+ + UMP  (cytosol)
   Genes: CLOINNGCF_964246095_10405
   KEGG R01880; MetaNetX MNXR97351

4. Dihydropyrimidinase (DHPD), EC 3.5.2.2
   5,6-dihydrouracil + H2O → N-Carbamoyl-beta-alanine + H+  (cytosol)
   Rhea 16121, 16122; KEGG R02269; MetaNetX MNXR97432

5. DTTP:uridine 5'-phosphotransferase (DTTUP), EC 2.7.1.48
   DTTP + Uridine → DTDP + H+ + UMP  (cytosol)
   Genes: CLOINNGCF_964246095_10405
   KEGG R02097; MetaNetX MNXR97811

6. Pyrimidine-nucleoside phosphorylase (cytosine) (PYNP1), EC 2.4.2.2
   Cytosine + Alpha-D-Ribose 1-phosphate ⇌ Cytidine + Phosphate  (cytosol)
   Genes: CLOINNGCF_964246095_01070
   KEGG R02296; MetaNetX MNXR103376

7. DATP:cytidine 5'-phosphotransferase (DATCY), EC 2.7.1.48
   Cytidine + DATP → CMP + DADP + H+  (cytosol)
   Genes: CLOINNGCF_964246095_10405
   KEGG R01548; MetaNetX MNXR97172

8. DCTP:cytidine 5'-phosphotransferase (DCTCP), EC 2.7.1.48
   Cytidine + DCTP → CMP + DCDP + H+  (cytosol)
   Genes: CLOINNGCF_964246095_10405
   KEGG R02371; MetaNetX MNXR97200

9. DGTP:cytidine 5'-phosphotransferase (DGTCY), EC 2.7.1.48
   Cytidine + DGTP → CMP + DGDP + H+  (cytosol)
   Genes: CLOINNGCF_964246095_10405
   KEGG R02091; MetaNetX MNXR97326

10. DTTP:cytidine 5'-phosphotransferase (DTTGY), EC 2.7.1.48
   Cytidine + DTTP → CMP + DTDP + H+  (cytosol)
   Genes: CLOINNGCF_964246095_10405
   KEGG R02096; MetaNetX MNXR97808

11. DUTP:cytidine 5'-phosphotransferase (DUTCP), EC 2.7.1.48
   Cytidine + DUTP ⇌ CMP + DUDP + H+  (cytosol)
   Genes: CLOINNGCF_964246095_10405
   KEGG R02372; MetaNetX MNXR97821

12. ITP:cytidine 5'-phosphotransferase (ITCY), EC 2.7.1.48
   Cytidine + ITP → CMP + H+ + IDP  (cytosol)
   Genes: CLOINNGCF_964246095_10405 or CLOINNGCF_964246095_19280
   KEGG R00962; MetaNetX MNXR100885

13. Pyruvate kinase(5) (PYK5), EC 2.7.1.40
   H+ + IDP + Phosphoenolpyruvate → ITP + Pyruvate  (cytosol)
   Genes: CLOINNGCF_964246095_02630
   KEGG R00724; MetaNetX MNXR103374

14. Uridine kinase (ITP:Uridine) (URIK3), EC 2.7.1.48
   ITP + Uridine → H+ + IDP + UMP  (cytosol)
   Genes: CLOINNGCF_964246095_10405 or CLOINNGCF_964246095_19280
   KEGG R00970; MetaNetX MNXR105164

15. UTP:cytidine 5'-phosphotransferase (UTCY), EC 2.7.1.48
   Cytidine + UTP → CMP + H+ + UDP  (cytosol)
   Genes: CLOINNGCF_964246095_10405
   KEGG R00516; MetaNetX MNXR105173

16. RNTR3_2
   CTP + Reduced FMN → DCTP + FMN C17H19N4O9P + H2O  (cytosol)
   Genes: CLOINNGCF_964246095_07790

17. DCTP:uridine 5'-phosphotransferase (DCTUP), EC 2.7.1.48
   DCTP + Uridine → DCDP + H+ + UMP  (cytosol)
   Genes: CLOINNGCF_964246095_10405
   KEGG R02327; MetaNetX MNXR97206

18. RNTR4_2
   Reduced FMN + UTP → DUTP + FMN C17H19N4O9P + H2O  (cytosol)
   Genes: CLOINNGCF_964246095_07790

19. DUTP:uridine 5'-phosphotransferase (DUTUP), EC 2.7.1.48
   DUTP + Uridine → DUDP + H+ + UMP  (cytosol)
   Genes: CLOINNGCF_964246095_10405
   KEGG R02332; MetaNetX MNXR97823

20. UTP:uridine 5'-phosphotransferase (UTUP), EC 2.7.1.48
   Uridine + UTP → H+ + UDP + UMP  (cytosol)
   Genes: CLOINNGCF_964246095_10405
   KEGG R00967; MetaNetX MNXR105177